One subsystem of AGORA2 Escherichia coli O91 H21 str B2F1, a genome-scale metabolic model of Escherichia coli O91 H21 str B2F1, version 2.01: 14 reactions and 13 genes.

reaction | equation | compartment | EC | gene rule | PMID
3,4-Dihydroxy-2-butanone-4-phosphate synthase | D-ribulose 5-phosphate(2-) -> 3,4-dihydroxy-2-butanone 4-phosphate + Formate + proton | cytosol | 4.1.99.12 | 1078030.1.2064_6.peg | -
riboflavin synthase | 4-(1-D-Ribitylamino)-5-aminouracil + 3,4-dihydroxy-2-butanone 4-phosphate -> 6,7-Dimethyl-8-(1-D-ribityl)lumazine + 2 Water + hydrogenphosphate | cytosol | 2.5.1.9 | 1078030.1.521_8.peg | -
riboflavin synthase | 2 6,7-Dimethyl-8-(1-D-ribityl)lumazine -> 4-(1-D-Ribitylamino)-5-aminouracil + Riboflavin | cytosol | 2.5.1.9 | 1078030.1.3403_10.peg | -
Riboflavin Kinase | ATP + Riboflavin -> ADP + FMN + proton | cytosol | 2.7.1.26 | 1078030.1.3733_19_17.peg | -
FMN Adenylyltransferase | ATP + FMN + proton -> Flavin adenine dinucleotide oxidized + Diphosphate | cytosol | 2.7.7.2 | 1078030.1.3733_19_17.peg | -
FMN reductase | FMN + proton + Nicotinamide adenine dinucleotide - reduced -> Reduced FMN + Nicotinamide adenine dinucleotide | cytosol | 1.5.1.29 | KEO_RS0113370 | -
diaminohydroxyphosphoribosylaminopryrimidine deaminase (25drapp) | 2,5-Diamino-6-(ribosylamino)-4-(3H)-pyrimidinone 5-phosphate + Water + proton -> 5-Amino-6-(5-phosphoribosylamino)uracil + Ammonium | cytosol | 3.5.4.26 | 1078030.1.520_2_5.peg | -
5-amino-6-(5-phosphoribosylamino)uracil reductase | 5-Amino-6-(5-phosphoribosylamino)uracil + proton + Nicotinamide adenine dinucleotide phosphate - reduced -> 5-Amino-6-(5-phosphoribitylamino)uracil + Nicotinamide adenine dinucleotide phosphate | cytosol | 1.1.1.193 | 1078030.1.520_2_5.peg | -
pyrimidine phosphatase | 5-Amino-6-(5-phosphoribitylamino)uracil + Water -> 4-(1-D-Ribitylamino)-5-aminouracil + hydrogenphosphate | cytosol | 3.1.3.- | - | -
Ferroxidase | 4 Fe2+ + 4 proton + O2 -> 4 Fe3+ + 2 Water | cytosol | 1.16.3.1 | KEO_RS0109350 | -
GTP cyclohydrolase II | GTP + 3 Water -> 2,5-Diamino-6-hydroxy-4-(5-phosphoribosylamino)-pyrimidine + Formate + 2 proton + Diphosphate | cytosol | 3.5.4.25 | 1078030.1.3500.peg | -
diaminohydroxyphosphoribosylaminopyrimidine deaminase | 2,5-Diamino-6-hydroxy-4-(5-phosphoribosylamino)-pyrimidine + Water + proton -> 5-Amino-6-(5-phosphoribosylamino)uracil + Ammonium | cytosol | 3.5.4.26 | KEO_RS0102635 and KEO_RS0102635 | -
GTP diphosphokinase | ATP + GTP -> AMP + Guanosine 3-diphosphate 5-triphosphate + proton | cytosol | 2.7.6.5 | KEO_RS0107365 or KEO_RS0100545 | -
5-Nucleotidase (dTMP) | Water + NMN -> hydrogenphosphate + N-Ribosylnicotinamide | cytosol | 3.1.3.35, 3.1.3.5, 3.1.3.89 | KEO_RS0102980 or KEO_RS0104935 | -

Genes: 1078030.1.520_2_5.peg, 1078030.1.2064_6.peg, KEO_RS0102635, KEO_RS0109350, 1078030.1.3733_19_17.peg, KEO_RS0113370, 1078030.1.3500.peg, KEO_RS0107365, KEO_RS0100545, KEO_RS0102980, KEO_RS0104935, 1078030.1.521_8.peg, 1078030.1.3403_10.peg

Subsystem: Vitamin B2 metabolism